One subsystem of Staphylococcus_aureus_subsp._aureus_N315_SEED_model (yw595/SEED), a genome-scale metabolic model of Staphylococcus aureus subsp. aureus N315: 4 reactions and 5 genes.

reaction | equation | compartment | EC | gene rule | PMID
Lactose 6-phosphate 6-phosphogalactohydrolase | H2O + Lactose-6-phosphate ⇌ beta-D-Glucose + 6-Phospho-D-galactose | cytosol | 3.2.1.85 | peg.2064 | -
alpha-D-Glucose 1-epimerase | D-Glucose ⇌ beta-D-Glucose | cytosol | 5.1.3.3 | peg.2213 | -
D-Galactose 6-phosphate ketol-isomerase | 6-Phospho-D-galactose ⇌ D-Tagatose 6-phosphate | cytosol | 5.3.1.26 | peg.2069 and peg.2070 | -
D-Tagatose 1,6-bisphosphate triosephosphate lyase | D-Tagatose 1,6-biphosphate ⇌ Glycerone-phosphate + Glyceraldehyde3-phosphate | cytosol | 4.1.2.40 | peg.2067 | -

Genes: peg.2064, peg.2069, peg.2070, peg.2213, peg.2067

Subsystem: Lactose and Galactose Uptake and Utilization